A KEGG organism pathway
Organism: Paraburkholderia ginsengisoli (Prokaryotes > Bacteria > Betaproteobacteria > Paraburkholderia) (part 7 of 10)
Projected from a reference pathway through KEGG orthologs, so not all of it need apply to this organism.

Further reactions
- Oxaloacetate <=> L-Aspartate. L-Aspartate + H2O + Oxygen <=> Oxaloacetate + Ammonia + Hydrogen peroxide (R00357, EC 1.4.3.16). Catalysed by L-aspartate oxidase: nadB.
- Glyoxylate <=> Glycolate. Glycolate + NAD+ <=> Glyoxylate + NADH + H+ (R00717, EC 1.1.1.29). Catalysed by glycerate dehydrogenase: I6I06_18730.
- 2-Oxoglutarate <=> Succinyl-CoA. 2-Oxoglutarate + CoA + NAD+ <=> Succinyl-CoA + CO2 + NADH + H+ (R08549, EC 1.2.1.105). Catalysed by 2-oxoglutarate dehydrogenase E1 component: I6I06_05615; dihydrolipoyl dehydrogenase: lpdA; 2-oxoglutarate dehydrogenase E2 component (dihydrolipoamide succinyltransferase): odhB.
- L-Glutamine <=> D-Glutamine (R00579, EC 5.1.1.10). Catalysed by amino-acid racemase: I6I06_01520.
- (3S)-Citramalyl-CoA <=> (S)-2-Methylmalate. Succinyl-CoA + (S)-2-Methylmalate <=> Succinate + (3S)-Citramalyl-CoA (R03154, EC 2.8.3.22). Catalysed by itaconate CoA-transferase: I6I06_17980.
- trans,trans-Farnesyl diphosphate <=> Squalene. 2 trans,trans-Farnesyl diphosphate + NADPH + H+ <=> Squalene + 2 Diphosphate + NADP+ (R06223, EC 2.5.1.21). Catalysed by farnesyl-diphosphate farnesyltransferase: I6I06_26880.
- Long-chain acyl-[acyl-carrier protein] <=> 5'-Methylthioadenosine. Acyl-[acyl-carrier protein] + S-Adenosyl-L-methionine <=> Acyl-carrier protein + 5'-Methylthioadenosine + N-Acyl-L-homoserine lactone (R08940, EC 2.3.1.184). Catalysed by acyl homoserine lactone synthase: I6I06_26335.
- Succinate semialdehyde <=> 2,4-Dihydroxyhept-2-enedioate. Succinate semialdehyde + Pyruvate <=> 2,4-Dihydroxyhept-2-enedioate (R01647, EC 4.1.2.52). Catalysed by 4-hydroxy-2-oxoheptanedioate aldolase: hpaI (I6I06_20095), I6I06_25490.
- 4-Hydroxybutanoic acid <=> Succinate semialdehyde. 4-Hydroxybutanoic acid + NAD+ <=> Succinate semialdehyde + NADH + H+ (R01644, EC 1.1.1.61). Catalysed by 4-hydroxybutyrate dehydrogenase: I6I06_00690.
- 4-Hydroxybutanoic acid <=> 4-Hydroxybutyryl-CoA. 4-Hydroxybutanoic acid + Acetyl-CoA <=> 4-Hydroxybutyryl-CoA + Acetate (R05336, EC 2.8.3.-). Catalysed by 4-hydroxybutyrate CoA-transferase: I6I06_17935.
- 2-Hydroxy-2,4-pentadienoate <=> 2-Hydroxy-6-oxonona-2,4-diene-1,9-dioate. 2-Hydroxy-2,4-pentadienoate + Succinate <=> 2-Hydroxy-6-oxonona-2,4-diene-1,9-dioate + H2O (R02603, EC 3.7.1.14). Catalysed by 2-hydroxy-6-oxonona-2,4-dienedioate hydrolase: I6I06_26775.
- 2-Methylpropanoyl-CoA <=> 2-Methylprop-2-enoyl-CoA. 2-Methylpropanoyl-CoA + Acceptor <=> 2-Methylprop-2-enoyl-CoA + Reduced acceptor (R02661, EC 1.3.8.1, 1.3.8.7). Catalysed by butyryl-CoA dehydrogenase: I6I06_10380; acyl-CoA dehydrogenase: I6I06_05350, I6I06_06670, I6I06_17975, I6I06_20245, I6I06_22060, I6I06_27430.
- 2-Methylprop-2-enoyl-CoA <=> (S)-3-Hydroxyisobutyryl-CoA. 2-Methylprop-2-enoyl-CoA + H2O <=> (S)-3-Hydroxyisobutyryl-CoA (R04224, EC 4.2.1.17). Catalysed by enoyl-CoA hydratase: I6I06_13975.
- (S)-3-Hydroxyisobutyrate <=> (S)-Methylmalonate semialdehyde. (S)-3-Hydroxyisobutyrate + NAD+ <=> (S)-Methylmalonate semialdehyde + NADH + H+ (R05066, EC 1.1.1.31). Catalysed by 3-hydroxyisobutyrate dehydrogenase: mmsB (I6I06_24120).
- (S)-Methylmalonate semialdehyde <=> Propanoyl-CoA. (S)-Methylmalonate semialdehyde + CoA + NAD+ <=> Propanoyl-CoA + CO2 + NADH + H+ (R00935, EC 1.2.1.27). Catalysed by malonate-semialdehyde dehydrogenase (acetylating) / methylmalonate-semialdehyde dehydrogenase: I6I06_11655, I6I06_20175, I6I06_24125.
- (S)-Methylmalonate semialdehyde <=> Methylmalonate. (S)-Methylmalonate semialdehyde + NAD+ + H2O <=> Methylmalonate + NADH + H+ (R03869, EC 1.2.1.3). Catalysed by aldehyde dehydrogenase (NAD+): I6I06_07635, I6I06_18545, I6I06_19210.
- (S)-Methylmalonate semialdehyde <=> L-3-Aminoisobutanoate. L-Alanine + (S)-Methylmalonate semialdehyde <=> Pyruvate + L-3-Aminoisobutanoate (R04187, EC 2.6.1.18). Catalysed by beta-alanine--pyruvate transaminase: I6I06_08255, I6I06_26095.
- D-Phenylalanine <=> Phenylpyruvate. D-Phenylalanine + H2O + Quinone <=> Phenylpyruvate + Ammonia + Hydroquinone (R01374, EC 1.4.5.1). Catalysed by D-amino-acid dehydrogenase: I6I06_13460, I6I06_16720.
- Phenylpyruvate <=> 2-Hydroxyphenylacetate. Phenylpyruvate + Oxygen <=> 2-Hydroxyphenylacetate + CO2 (R01372, EC 1.13.11.27). Catalysed by 4-hydroxyphenylpyruvate dioxygenase: hppD, I6I06_17695.
- D-Phenylalanine <=> Phenylpyruvate. D-Phenylalanine + 2-Oxoglutarate <=> Phenylpyruvate + D-Glutamate (R01582, EC 2.6.1.21). Catalysed by D-alanine transaminase: I6I06_10190.
- L-Phenylalanine <=> 2-Phenylacetamide. L-Phenylalanine + Oxygen <=> 2-Phenylacetamide + CO2 + H2O (R00690, EC 1.13.12.9). Catalysed by phenylalanine 2-monooxygenase: I6I06_02560.
- 2-Phenylacetamide <=> Phenylacetic acid. 2-Phenylacetamide + H2O <=> Phenylacetic acid + Ammonia (R02540, EC 3.5.1.4). Catalysed by amidase: I6I06_03800, I6I06_10735, I6I06_19115.
- Phenylacetic acid <=> Phenylacetaldehyde. Phenylacetaldehyde + NAD+ + H2O <=> Phenylacetic acid + NADH + H+ (R02536, EC 1.2.1.39). Catalysed by phenylacetaldehyde dehydrogenase: I6I06_04070.
- 3-Fumarylpyruvate <=> Fumarate + Pyruvate. 3-Fumarylpyruvate + H2O <=> Fumarate + Pyruvate (R01085, EC 3.7.1.20). Catalysed by fumarylpyruvate hydrolase: I6I06_09850.
- L-Phenylalanine <=> 2-Phenylacetamide. L-Phenylalanine + Oxygen <=> 2-Phenylacetamide + CO2 (R00698, EC 1.11.1.21). Catalysed by catalase-peroxidase: katG (I6I06_18325).
- L-Phenylalanine <=> L-Tyrosine. Tetrahydrobiopterin + L-Phenylalanine + Oxygen <=> Dihydrobiopterin + L-Tyrosine + H2O (R01795, EC 1.14.16.1). Catalysed by phenylalanine-4-hydroxylase: I6I06_11635.
- 4-Hydroxyphenylacetaldehyde <=> 4-Hydroxyphenylacetate. 4-Hydroxyphenylacetaldehyde + NAD+ + H2O <=> 4-Hydroxyphenylacetate + NADH + H+ (R02695, EC 1.2.1.39). Catalysed by phenylacetaldehyde dehydrogenase: I6I06_04070.
- 4-Hydroxyphenylacetate <=> 3,4-Dihydroxyphenylacetate. 4-Hydroxyphenylacetate + Oxygen + NADH + H+ <=> 3,4-Dihydroxyphenylacetate + NAD+ + H2O (R02698, EC 1.14.14.9). Catalysed by flavin reductase (NADH): hpaC.
- Mandelonitrile <=> Prunasin. Prunasin + H2O <=> Mandelonitrile + D-Glucose (R02558, EC 3.2.1.21). Catalysed by beta-glucosidase: I6I06_24800; beta-glucosidase: I6I06_19825.
- Prunasin <=> Amygdalin. Prunasin + D-Glucose <=> Amygdalin + H2O (R02985, EC 3.2.1.21). Catalysed by beta-glucosidase: I6I06_24800; beta-glucosidase: I6I06_19825.
- Quercetin <=> Isoquercitrin. Isoquercitrin + H2O <=> Quercetin + beta-D-Glucose (R13065, EC 3.2.1.21). Catalysed by beta-glucosidase: I6I06_24800; beta-glucosidase: I6I06_19825.
- Feruloyl-CoA <=> 4-Hydroxy-3-methoxyphenyl-beta-hydroxypropanoyl-CoA. Feruloyl-CoA + H2O <=> 4-Hydroxy-3-methoxyphenyl-beta-hydroxypropanoyl-CoA (R05772, EC 4.1.2.61). Catalysed by feruloyl-CoA hydratase/lyase: I6I06_26900.
- 4-Hydroxy-3-methoxyphenyl-beta-hydroxypropanoyl-CoA <=> 4-Hydroxy-3-methoxy-benzaldehyde. 4-Hydroxy-3-methoxyphenyl-beta-hydroxypropanoyl-CoA <=> 4-Hydroxy-3-methoxy-benzaldehyde + Acetyl-CoA (R05773, EC 4.1.2.61). Catalysed by feruloyl-CoA hydratase/lyase: I6I06_26900.
- 4-Hydroxy-3-methoxy-benzaldehyde <=> Vanillate. 4-Hydroxy-3-methoxy-benzaldehyde + NAD+ + H2O <=> Vanillate + NADH + H+ (R05699, EC 1.2.1.67). Catalysed by vanillin dehydrogenase: I6I06_26895.
- Ferulate <=> Feruloyl-CoA. Ferulate + CoA + ATP <=> Feruloyl-CoA + Products of ATP breakdown (R05744, EC 6.2.1.34). Catalysed by trans-feruloyl-CoA synthase: I6I06_26890.
- 4-Coumaryl alcohol <=> p-Hydroxyphenyl lignin (R04007, EC 1.11.1.21). Catalysed by catalase-peroxidase: katG.
- Coniferyl alcohol <=> Guaiacyl lignin (R02596, EC 1.11.1.21). Catalysed by catalase-peroxidase: katG.
- Sinapyl alcohol <=> Syringyl lignin (R03919, EC 1.11.1.21). Catalysed by catalase-peroxidase: katG.
- Itaconate <=> Itaconyl-CoA. ATP + Itaconate + CoA <=> ADP + Orthophosphate + Itaconyl-CoA (R02404, EC 6.2.1.5). Catalysed by succinyl-CoA synthetase alpha subunit: sucD; succinyl-CoA synthetase beta subunit: sucC.
- Itaconate <=> Itaconyl-CoA. Succinyl-CoA + Itaconate <=> Succinate + Itaconyl-CoA (R02407, EC 2.8.3.-). Catalysed by itaconate CoA-transferase: I6I06_17980.
- Glycerone phosphate <=> Methylglyoxal. Glycerone phosphate <=> Methylglyoxal + Orthophosphate (R01016, EC 4.2.3.3). Catalysed by methylglyoxal synthase: I6I06_06975.
- 2-Deoxy-5-keto-D-gluconic acid 6-phosphate <=> 2-Deoxy-5-keto-D-gluconic acid. 2-Deoxy-5-keto-D-gluconic acid + ATP <=> 2-Deoxy-5-keto-D-gluconic acid 6-phosphate + ADP (R05661, EC 2.7.1.92). Catalysed by 5-dehydro-2-deoxygluconokinase: iolC (I6I06_00740).
- D-Ribulose 5-phosphate <=> D-Ribulose. ATP + D-Ribulose <=> ADP + D-Ribulose 5-phosphate (R01526, EC 2.7.1.16). Catalysed by ribulokinase: I6I06_15250.
- GTP <=> Guanosine 3'-diphosphate 5'-triphosphate. ATP + GTP <=> AMP + Guanosine 3'-diphosphate 5'-triphosphate (R00429, EC 2.7.6.5). Catalysed by GTP pyrophosphokinase: I6I06_00950; GTP diphosphokinase / guanosine-3',5'-bis(diphosphate) 3'-diphosphatase: I6I06_16035.
- Guanosine 3'-diphosphate 5'-triphosphate <=> Guanosine 3',5'-bis(diphosphate). Guanosine 3'-diphosphate 5'-triphosphate + H2O <=> Guanosine 3',5'-bis(diphosphate) + Orthophosphate (R03409, EC 3.6.1.11, 3.6.1.40). Catalysed by exopolyphosphatase / guanosine-5'-triphosphate,3'-diphosphate pyrophosphatase: ppx (I6I06_00535).
- Guanosine 3',5'-bis(diphosphate) <=> GDP. Guanosine 3',5'-bis(diphosphate) + H2O <=> GDP + Diphosphate (R00336, EC 3.1.7.2). Catalysed by GTP diphosphokinase / guanosine-3',5'-bis(diphosphate) 3'-diphosphatase: I6I06_16035.
- GDP <=> GTP. GTP + Pyruvate <=> GDP + Phosphoenolpyruvate (R00430, EC 2.7.1.40). Catalysed by pyruvate kinase: pyk.
- GTP <=> 3',5'-Cyclic GMP. GTP <=> 3',5'-Cyclic GMP + Diphosphate (R00434, EC 4.6.1.1). Catalysed by adenylate cyclase: I6I06_20035.
- Guanosine <=> Guanine. Guanosine + H2O <=> Guanine + D-Ribose (R01677, EC 3.2.2.1). Catalysed by purine nucleosidase: I6I06_21330.
- Guanine <=> GMP. GMP + Diphosphate <=> Guanine + 5-Phospho-alpha-D-ribose 1-diphosphate (R01229, EC 2.4.2.8). Catalysed by hypoxanthine phosphoribosyltransferase: I6I06_14225.
- Xanthosine <=> Xanthine. Xanthosine + H2O <=> Xanthine + D-Ribose (R02143, EC 3.2.2.1). Catalysed by purine nucleosidase: I6I06_21330.
- Xanthine <=> Xanthosine 5'-phosphate. Xanthosine 5'-phosphate + Diphosphate <=> Xanthine + 5-Phospho-alpha-D-ribose 1-diphosphate (R02142, EC 2.4.2.8). Catalysed by hypoxanthine phosphoribosyltransferase: I6I06_14225.
- Xanthosine 5'-phosphate <=> Xanthosine. Xanthosine 5'-phosphate + H2O <=> Xanthosine + Orthophosphate (R02719, EC 3.1.3.5). Catalysed by 5'-nucleotidase: I6I06_09535; 5'/3'-nucleotidase: surE.
- dGTP <=> dGMP. dGTP + H2O <=> dGMP + Diphosphate (R01855, EC 3.6.1.-). Catalysed by XTP/dITP diphosphohydrolase: rdgB (I6I06_16010).
- dGTP <=> Deoxyguanosine. dGTP + H2O <=> Deoxyguanosine + Triphosphate (R01856, EC 3.1.5.1). Catalysed by dGTPase: I6I06_13430.
- Deoxyguanosine <=> dGMP. dGMP + H2O <=> Deoxyguanosine + Orthophosphate (R01968, EC 3.1.3.5). Catalysed by 5'-nucleotidase: I6I06_09535; 5'/3'-nucleotidase: surE.
- Dihydrofolate <=> Folate. Dihydrofolate + NAD+ <=> Folate + NADH + H+ (R02235, EC 1.5.1.3). Catalysed by dihydrofolate reductase: I6I06_16810.
- Folate <=> Tetrahydrofolate. Tetrahydrofolate + 2 NAD+ <=> Folate + 2 NADH + 2 H+ (R00937, EC 1.5.1.3). Catalysed by dihydrofolate reductase: I6I06_16810.
- Tetrahydrofolate <=> 10-Formyltetrahydrofolate. 10-Formyltetrahydrofolate + H2O <=> Formate + Tetrahydrofolate (R00944, EC 3.5.1.10). Catalysed by formyltetrahydrofolate deformylase: purU (I6I06_09695), purU (I6I06_22285).
- Folinic acid <=> 5,10-Methenyltetrahydrofolate. ATP + Folinic acid + H+ <=> ADP + Orthophosphate + 5,10-Methenyltetrahydrofolate (R02301, EC 6.3.3.2). Catalysed by 5-formyltetrahydrofolate cyclo-ligase: I6I06_12385.
- Tetrahydrofolate <=> 10-Formyltetrahydrofolate. L-Methionyl-tRNA + 10-Formyltetrahydrofolate <=> Tetrahydrofolate + N-Formylmethionyl-tRNA (R03940, EC 2.1.2.9). Catalysed by methionyl-tRNA formyltransferase: I6I06_04920, I6I06_11145.
- Tetrahydrofolate <=> 5,10-Methenyltetrahydrofolate. 5'-Phosphoribosylglycinamide + 5,10-Methenyltetrahydrofolate + H2O <=> 5'-Phosphoribosyl-N-formylglycinamide + Tetrahydrofolate (R04326, EC 2.1.2.2). Catalysed by phosphoribosylglycinamide formyltransferase 1: I6I06_15615.
- Folate <=> Tetrahydrofolate. Tetrahydrofolate + 2 NADP+ <=> Folate + 2 NADPH + 2 H+ (R00940, EC 1.5.1.3). Catalysed by dihydrofolate reductase: I6I06_16810.
- Dihydrofolate <=> Folate. Dihydrofolate + NADP+ <=> Folate + NADPH + H+ (R02236, EC 1.5.1.3). Catalysed by dihydrofolate reductase: I6I06_16810.
- L-Methionine <=> Methanethiol. O-Acetyl-L-homoserine + Methanethiol <=> L-Methionine + Acetate (R00651, EC 2.5.1.49). Catalysed by O-acetylhomoserine (thiol)-lyase: I6I06_00885.
- Methanethiol <=> Hydrogen sulfide. Methanethiol + Oxygen + H2O <=> Hydrogen sulfide + Formaldehyde + Hydrogen peroxide (R01851, EC 1.8.3.4). Catalysed by methanethiol oxidase: I6I06_22705.
- Thiosulfate <=> Sulfite. Thiosulfate + Cyanide ion <=> Sulfite + Thiocyanate (R01931, EC 2.8.1.1). Catalysed by thiosulfate/3-mercaptopyruvate sulfurtransferase: I6I06_17560.
- P1,P4-Bis(5'-adenosyl)tetraphosphate <=> ADP. P1,P4-Bis(5'-adenosyl)tetraphosphate + H2O <=> 2 ADP (R00125, EC 3.6.1.41). Catalysed by bis(5'-nucleosyl)-tetraphosphatase (symmetrical): I6I06_08535.
- AMP <=> Adenine. AMP + H2O <=> Adenine + D-Ribose 5-phosphate (R00182, EC 3.2.2.4). Catalysed by AMP nucleosidase: I6I06_17525.
- AMP <=> Adenosine. ATP + Adenosine <=> ADP + AMP (R00185, EC 2.7.1.20). Catalysed by adenosine kinase: I6I06_14275.
- Adenosine <=> Adenine. Adenosine + H2O <=> Adenine + D-Ribose (R01245, EC 3.2.2.1). Catalysed by purine nucleosidase: I6I06_21330.
- Adenosine <=> Adenine. Adenosine + Orthophosphate <=> Adenine + alpha-D-Ribose 1-phosphate (R01561, EC 2.4.2.1). Catalysed by purine-nucleoside/S-methyl-5'-thioadenosine phosphorylase / adenosine deaminase: pgeF.
- AMP <=> Adenine. AMP + Diphosphate <=> Adenine + 5-Phospho-alpha-D-ribose 1-diphosphate (R00190, EC 2.4.2.7). Catalysed by adenine phosphoribosyltransferase: I6I06_09710.
- ATP <=> 3',5'-Cyclic AMP. ATP <=> 3',5'-Cyclic AMP + Diphosphate (R00089, EC 4.6.1.1). Catalysed by adenylate cyclase: I6I06_20035.
- 3',5'-Cyclic AMP <=> AMP. 3',5'-Cyclic AMP + H2O <=> AMP (R00191, EC 3.1.4.53). Catalysed by 3',5'-cyclic-AMP phosphodiesterase: I6I06_01285.
- dATP <=> dADP. dATP + Pyruvate <=> dADP + Phosphoenolpyruvate (R01138, EC 2.7.1.40). Catalysed by pyruvate kinase: pyk.
- dADP <=> dAMP. ATP + dAMP <=> ADP + dADP (R01547, EC 2.7.4.3). Catalysed by adenylate kinase: adk.
- dAMP <=> Deoxyadenosine. dAMP + H2O <=> Deoxyadenosine + Orthophosphate (R02088, EC 3.1.3.5). Catalysed by 5'-nucleotidase: I6I06_09535; 5'/3'-nucleotidase: surE.
- Sulfite <=> Sulfate. Sulfite + Quinone + H2O <=> Sulfate + Hydroquinone (R11487, EC 1.8.5.6). Catalysed by sulfite dehydrogenase (quinone) subunit SoeA: I6I06_21480; sulfite dehydrogenase (quinone) subunit SoeB: I6I06_21485; sulfite dehydrogenase (quinone) subunit SoeC: I6I06_21490.
- Methanesulfonic acid <=> Sulfite. Methanesulfonic acid + Reduced FMN + Oxygen <=> FMN + Sulfite + H2O + Formaldehyde (R10206, EC 1.14.14.34, 1.14.14.5). Catalysed by FMN reductase: I6I06_24375; alkanesulfonate monooxygenase: ssuD (I6I06_05165), I6I06_05990, I6I06_22885.
- L-Methionine <=> L-Methionine S-oxide. L-Methionine + Thioredoxin disulfide + H2O <=> L-Methionine S-oxide + Thioredoxin (R02025, EC 1.8.4.14). Catalysed by L-methionine (R)-S-oxide reductase: I6I06_07120.
- Cob(I)yrinate a,c diamide <=> Adenosyl cobyrinate a,c diamide. Cob(I)yrinate a,c diamide + ATP <=> Adenosyl cobyrinate a,c diamide + Triphosphate (R05220, EC 2.5.1.17). Catalysed by cob(I)alamin adenosyltransferase: I6I06_09125; cob(I)alamin adenosyltransferase: cobO.
- 1-(5'-Phosphoribosyl)-5-amino-4-imidazolecarboxamide <=> 5-Amino-4-imidazolecarboxyamide. 1-(5'-Phosphoribosyl)-5-amino-4-imidazolecarboxamide + Diphosphate <=> 5-Amino-4-imidazolecarboxyamide + 5-Phospho-alpha-D-ribose 1-diphosphate (R04378, EC 2.4.2.7). Catalysed by adenine phosphoribosyltransferase: I6I06_09710.
- Inosine <=> Hypoxanthine. Inosine + H2O <=> Hypoxanthine + D-Ribose (R01770, EC 3.2.2.1). Catalysed by purine nucleosidase: I6I06_21330.
- Hypoxanthine <=> Adenine. Adenine + H2O <=> Hypoxanthine + Ammonia (R01244, EC 3.5.4.2). Catalysed by adenine deaminase: I6I06_16325.
- IMP <=> Hypoxanthine. IMP + Diphosphate <=> Hypoxanthine + 5-Phospho-alpha-D-ribose 1-diphosphate (R01132, EC 2.4.2.8). Catalysed by hypoxanthine phosphoribosyltransferase: I6I06_14225.
- Dimethylallyl diphosphate <=> tRNA containing 6-isopentenyladenosine. Dimethylallyl diphosphate + tRNA adenine <=> Diphosphate + tRNA containing 6-isopentenyladenosine (R01122, EC 2.5.1.75). Catalysed by tRNA dimethylallyltransferase: miaA (I6I06_08995).
- 3-Methyl-2-oxobutanoic acid <=> L-Valine. L-Valine + Pyruvate <=> 3-Methyl-2-oxobutanoic acid + L-Alanine (R01215, EC 2.6.1.66). Catalysed by alanine-synthesizing transaminase: I6I06_04890.
- D-Fructose <=> D-Fructose 6-phosphate. ATP + D-Fructose <=> ADP + D-Fructose 6-phosphate (R00760, EC 2.7.1.4). Catalysed by fructokinase: I6I06_10510.
- D-Fructose 1-phosphate <=> Glycerone phosphate. D-Fructose 1-phosphate <=> Glycerone phosphate + D-Glyceraldehyde (R02568, EC 4.1.2.13). Catalysed by fructose-bisphosphate aldolase, class I: I6I06_22980; fructose-bisphosphate aldolase, class II: I6I06_15035, I6I06_22515.
- D-Mannose <=> D-Mannose 6-phosphate. Protein N(pi)-phospho-L-histidine + D-Mannose <=> Protein histidine + D-Mannose 6-phosphate (R02630, EC 2.7.1.191). Catalysed by mannose PTS system EIIA component: I6I06_10070.
- alpha-D-Glucose <=> beta-D-Glucose (R01602, EC 5.1.3.3). Catalysed by aldose 1-epimerase: I6I06_10770, I6I06_14410, I6I06_17750.
- beta-D-Glucose <=> beta-D-Glucose 6-phosphate. ATP + beta-D-Glucose <=> ADP + beta-D-Glucose 6-phosphate (R01600, EC 2.7.1.2). Catalysed by glucokinase: I6I06_07915.
- beta-D-Glucose <=> beta-D-Glucose 6-phosphate. Polyphosphate + beta-D-Glucose <=> Polyphosphate + beta-D-Glucose 6-phosphate (R02187, EC 2.7.1.63). Catalysed by polyphosphate glucokinase: I6I06_27670.
- CTP <=> CMP. CTP + H2O <=> CMP + Diphosphate (R00515, EC 3.6.1.-). Catalysed by nucleoside triphosphate pyrophosphatase: maf (I6I06_07020).
- CMP <=> Cytidine. CMP + H2O <=> Cytidine + Orthophosphate (R00511, EC 3.1.3.5). Catalysed by 5'-nucleotidase: I6I06_09535; 5'/3'-nucleotidase: surE.
- Cytidine <=> Uridine. Cytidine + H2O <=> Uridine + Ammonia (R01878, EC 3.5.4.5). Catalysed by cytidine deaminase: I6I06_25850.
- Uracil <=> Cytosine. Cytosine + H2O <=> Uracil + Ammonia (R00974, EC 3.5.4.1). Catalysed by cytosine/creatinine deaminase: I6I06_01525.
- CDP <=> CMP. ATP + CMP <=> ADP + CDP (R00512, EC 2.7.4.25). Catalysed by CMP/dCMP kinase: I6I06_16620.
- dCTP <=> dUTP. dCTP + H2O <=> dUTP + Ammonia (R02325, EC 3.5.4.13). Catalysed by dCTP deaminase: I6I06_07935.
- dUDP <=> dUMP. ATP + dUMP <=> ADP + dUDP (R02098, EC 2.7.4.9). Catalysed by dTMP kinase: I6I06_04320.
- D-Lysine <=> 6-Amino-2-oxohexanoate. D-Lysine + 2-Oxo acid <=> 6-Amino-2-oxohexanoate + D-Amino acid (R02851, EC 2.6.1.21). Catalysed by D-alanine transaminase: I6I06_10190.
- Cadaverine <=> 5-Aminopentanal. Cadaverine + H2O + Oxygen <=> 5-Aminopentanal + Ammonia + Hydrogen peroxide (R06740, EC 1.4.3.21). Catalysed by primary-amine oxidase: I6I06_04060.
- L-Pipecolate <=> Delta1-Piperideine-2-carboxylate. L-Pipecolate + NAD+ <=> Delta1-Piperideine-2-carboxylate + NADH + H+ (R02201, EC 1.5.1.1). Catalysed by 1-piperideine-2-carboxylate/1-pyrroline-2-carboxylate reductase [NAD(P)H]: I6I06_21310.
- L-Serine <=> D-Serine (R00589, EC 5.1.1.10). Catalysed by amino-acid racemase: I6I06_01520.
- L-Serine <=> Dehydroalanine. L-Serine <=> Dehydroalanine + H2O (R00590, EC 4.3.1.17). Catalysed by L-serine dehydratase: I6I06_11825, I6I06_22160.
- L-Serine <=> 5,10-Methylenetetrahydromethanopterin. L-Serine + 5,6,7,8-Tetrahydromethanopterin <=> 5,10-Methylenetetrahydromethanopterin + Glycine + H2O (R09099, EC 2.1.2.1). Catalysed by glycine hydroxymethyltransferase: I6I06_08920, I6I06_22235.
- D-Glycerate <=> 2-Hydroxy-3-oxopropanoate. D-Glycerate + NAD+ <=> 2-Hydroxy-3-oxopropanoate + NADH + H+ (R01745, EC 1.1.1.60). Catalysed by 2-hydroxy-3-oxopropionate reductase: I6I06_05015, I6I06_21080.
- D-Glycerate <=> 2-Hydroxy-3-oxopropanoate. D-Glycerate + NADP+ <=> 2-Hydroxy-3-oxopropanoate + NADPH + H+ (R01747, EC 1.1.1.60). Catalysed by 2-hydroxy-3-oxopropionate reductase: I6I06_05015, I6I06_21080.
- N-Acetyl-D-glucosamine <=> N-Acetyl-alpha-D-glucosamine 1-phosphate. N-Acetyl-D-glucosamine + ATP <=> N-Acetyl-alpha-D-glucosamine 1-phosphate + ADP (R08968, EC 2.7.1.162, 2.7.1.-). Catalysed by N-acetylmuramate 1-kinase: I6I06_09385.
- Chitobiose <=> N-Acetyl-D-glucosamine. Chitobiose + H2O <=> 2 N-Acetyl-D-glucosamine (R00022, EC 3.2.1.52). Catalysed by beta-N-acetylhexosaminidase: nagZ (I6I06_00300).
- Uroporphyrinogen I <=> Coproporphyrinogen I. Uroporphyrinogen I <=> Coproporphyrinogen I + 4 CO2 (R04972, EC 4.1.1.37). Catalysed by uroporphyrinogen decarboxylase: I6I06_11790.
- Protoporphyrin <=> Magnesium protoporphyrin. ATP + Protoporphyrin + Magnesium cation + H2O <=> ADP + Orthophosphate + Magnesium protoporphyrin + 2 H+ (R03877, EC 6.6.1.1). Catalysed by magnesium chelatase subunit I: I6I06_21785.
- Heme <=> Heme O. Heme + H2O + trans,trans-Farnesyl diphosphate <=> Heme O + Diphosphate (R07411, EC 2.5.1.141). Catalysed by heme o synthase: I6I06_09950.
- Heme O <=> Heme A. Heme O + H2O + 2 Acceptor <=> Heme A + 2 Reduced acceptor (R07412, EC 1.17.99.9). Catalysed by heme a synthase: I6I06_09955.
- L-Proline <=> 1-Pyrroline-2-carboxylate. L-Proline + NAD+ <=> 1-Pyrroline-2-carboxylate + NADH + H+ (R01246, EC 1.5.1.1). Catalysed by 1-piperideine-2-carboxylate/1-pyrroline-2-carboxylate reductase [NAD(P)H]: I6I06_21310.
- L-Proline <=> 1-Pyrroline-2-carboxylate. L-Proline + NADP+ <=> 1-Pyrroline-2-carboxylate + NADPH + H+ (R01249, EC 1.5.1.1). Catalysed by 1-piperideine-2-carboxylate/1-pyrroline-2-carboxylate reductase [NAD(P)H]: I6I06_21310.
- Hydroxyproline <=> L-1-Pyrroline-3-hydroxy-5-carboxylate. Hydroxyproline + NAD+ <=> L-1-Pyrroline-3-hydroxy-5-carboxylate + NADH + H+ (R03291, EC 1.5.1.2). Catalysed by pyrroline-5-carboxylate reductase: I6I06_09155.
- Hydroxyproline <=> L-1-Pyrroline-3-hydroxy-5-carboxylate. Hydroxyproline + NADP+ <=> L-1-Pyrroline-3-hydroxy-5-carboxylate + NADPH + H+ (R03293, EC 1.5.1.2). Catalysed by pyrroline-5-carboxylate reductase: I6I06_09155.
- alpha-D-Ribose 1-phosphate <=> D-Ribose 5-phosphate (R01057, EC 5.4.2.2). Catalysed by phosphomannomutase / phosphoglucomutase: I6I06_08350.
- UMP <=> UTP. UTP + H2O <=> UMP + Diphosphate (R00662, EC 3.6.1.-). Catalysed by nucleoside triphosphate pyrophosphatase: maf; UTP pyrophosphatase: I6I06_01350.
- UMP <=> Uridine. UMP + H2O <=> Uridine + Orthophosphate (R00963, EC 3.1.3.5). Catalysed by 5'-nucleotidase: I6I06_09535; 5'/3'-nucleotidase: surE.
- UMP <=> Uracil. UMP + Diphosphate <=> Uracil + 5-Phospho-alpha-D-ribose 1-diphosphate (R00966, EC 2.4.2.9). Catalysed by uracil phosphoribosyltransferase: upp (I6I06_06985); pyrimidine operon attenuation protein / uracil phosphoribosyltransferase: pyrR (I6I06_08555).
- Thiamin diphosphate <=> Thiamin monophosphate. Thiamin diphosphate + H2O <=> Thiamin monophosphate + Orthophosphate (R00615, EC 3.6.1.-). Catalysed by ribosome biogenesis GTPase / thiamine phosphate phosphatase: rsgA.
- Thiamin diphosphate <=> Thiamin triphosphate. Thiamin diphosphate + ADP <=> Thiamin triphosphate + AMP (R11319, EC 2.7.4.3). Catalysed by adenylate kinase: adk.
- 1-Phosphatidyl-D-myo-inositol <=> Inositol 1-phosphate. 1-Phosphatidyl-D-myo-inositol + H2O <=> Inositol 1-phosphate + 1,2-Diacyl-sn-glycerol (R03332, EC 3.1.4.3). Catalysed by phospholipase C: I6I06_01060, I6I06_21980, I6I06_27695.
- Inositol 1-phosphate <=> myo-Inositol. Inositol 1-phosphate + H2O <=> myo-Inositol + Orthophosphate (R01185, EC 3.1.3.25). Catalysed by myo-inositol-1(or 4)-monophosphatase: I6I06_01940.
- myo-Inositol <=> 2,4,6/3,5-Pentahydroxycyclohexanone. myo-Inositol + NAD+ <=> 2,4,6/3,5-Pentahydroxycyclohexanone + NADH + H+ (R01183, EC 1.1.1.18). Catalysed by myo-inositol 2-dehydrogenase / D-chiro-inositol 1-dehydrogenase: iolG (I6I06_00765), I6I06_00770.
- 2,4,6/3,5-Pentahydroxycyclohexanone <=> 3D-3,5/4-Trihydroxycyclohexane-1,2-dione. 2,4,6/3,5-Pentahydroxycyclohexanone <=> 3D-3,5/4-Trihydroxycyclohexane-1,2-dione + H2O (R02782, EC 4.2.1.44). Catalysed by inosose dehydratase: iolE (I6I06_00730).
- 3D-3,5/4-Trihydroxycyclohexane-1,2-dione <=> 5-Deoxy-D-glucuronate. 3D-3,5/4-Trihydroxycyclohexane-1,2-dione + H2O <=> 5-Deoxy-D-glucuronate (R08603, EC 3.7.1.22). Catalysed by 3D-(3,5/4)-trihydroxycyclohexane-1,2-dione acylhydrolase (decyclizing): iolD (I6I06_00735).
- 5-Deoxy-D-glucuronate <=> 2-Deoxy-5-keto-D-gluconic acid (R08503, EC 5.3.1.30). Catalysed by 5-deoxy-glucuronate isomerase: iolB (I6I06_00725).
- Menaquinone <=> Menaquinol. Menaquinone + H+ + NADH <=> Menaquinol + NAD+ (R02964, EC 1.6.5.2). Catalysed by NAD(P)H dehydrogenase (quinone): I6I06_19695; NAD(P)H dehydrogenase (quinone): wrbA (I6I06_00865), I6I06_12970; NAD(P)H dehydrogenase (quinone): I6I06_24065.
- 4-Hydroxybenzaldehyde <=> 4-Cresol. 4-Cresol + 4 Oxidized azurin + H2O <=> 4-Hydroxybenzaldehyde + 4 Reduced azurin + 4 H+ (R02675, EC 1.17.9.1). Catalysed by 4-cresol dehydrogenase (hydroxylating) flavoprotein subunit: I6I06_05480.
- 4-Hydroxybenzoate <=> 3,4-Dihydroxybenzoate. 4-Hydroxybenzoate + Oxygen + NADPH + H+ <=> 3,4-Dihydroxybenzoate + NADP+ + H2O (R01298, EC 1.14.13.2). Catalysed by p-hydroxybenzoate 3-monooxygenase: I6I06_03595.
- 2-Polyprenyl-6-methoxyphenol <=> 2-Polyprenyl-6-methoxy-1,4-benzoquinone. 2-Polyprenyl-6-methoxyphenol + Oxygen <=> 2-Polyprenyl-6-methoxy-1,4-benzoquinone + H2O (R08773, EC 1.14.13.-). Catalysed by 2-octaprenyl-6-methoxyphenol hydroxylase: I6I06_14710.
- 2-Polyprenyl-6-methoxy-1,4-benzoquinone <=> 2-Polyprenyl-3-methyl-6-methoxy-1,4-benzoquinone. 2-Polyprenyl-6-methoxy-1,4-benzoquinone + S-Adenosyl-L-methionine <=> 2-Polyprenyl-3-methyl-6-methoxy-1,4-benzoquinone + S-Adenosyl-L-homocysteine (R08774). Catalysed by demethylmenaquinone methyltransferase / 2-methoxy-6-polyprenyl-1,4-benzoquinol methylase: ubiE.
- 2-Polyprenyl-3-methyl-6-methoxy-1,4-benzoquinone <=> 2-Polyprenyl-3-methyl-5-hydroxy-6-methoxy-1,4-benzoquinone. 2-Polyprenyl-3-methyl-6-methoxy-1,4-benzoquinone + Reduced acceptor + Oxygen <=> 2-Polyprenyl-3-methyl-5-hydroxy-6-methoxy-1,4-benzoquinone + Acceptor + H2O (R08775, EC 1.14.13.-). Catalysed by 3-demethoxyubiquinol 3-hydroxylase: coq7.
- Links Ubiquinol and Ubiquinone. 2 Ubiquinol + Oxygen + 4 H+ <=> 2 Ubiquinone + 2 H2O + 4 H+ (R11325, EC 7.1.1.7). Catalysed by cytochrome bd ubiquinol oxidase subunit I: I6I06_09885, I6I06_21045; cytochrome bd ubiquinol oxidase subunit II: cydB (I6I06_09890), cydB (I6I06_21040).
- Links Ubiquinol and Ubiquinone. 2 Ubiquinol + Oxygen + 8 H+ <=> 2 Ubiquinone + 2 H2O + 8 H+ (R11335, EC 7.1.1.3). Catalysed by cytochrome o ubiquinol oxidase subunit II: cyoA (I6I06_21845); cytochrome o ubiquinol oxidase subunit I: cyoB (I6I06_21850).
- meso-2,6-Diaminoheptanedioate <=> UDP-N-acetylmuramoyl-L-alanyl-gamma-D-glutamyl-meso-2,6-diaminopimelate. ATP + UDP-N-acetylmuramoyl-L-alanyl-D-glutamate + meso-2,6-Diaminoheptanedioate <=> ADP + Orthophosphate + UDP-N-acetylmuramoyl-L-alanyl-gamma-D-glutamyl-meso-2,6-diaminopimelate (R02788, EC 6.3.2.13). Catalysed by UDP-N-acetylmuramoyl-L-alanyl-D-glutamate--2,6-diaminopimelate ligase: I6I06_14050.
- UDP-N-acetylmuramoyl-L-alanyl-gamma-D-glutamyl-meso-2,6-diaminopimelate <=> UDP-N-acetylmuramoyl-L-alanyl-D-glutamyl-6-carboxy-L-lysyl-D-alanyl-D-alanine. ATP + UDP-N-acetylmuramoyl-L-alanyl-gamma-D-glutamyl-meso-2,6-diaminopimelate + D-Alanyl-D-alanine <=> ADP + Orthophosphate + UDP-N-acetylmuramoyl-L-alanyl-D-glutamyl-6-carboxy-L-lysyl-D-alanyl-D-alanine (R04617, EC 6.3.2.10). Catalysed by UDP-N-acetylmuramoyl-tripeptide--D-alanyl-D-alanine ligase: murF (I6I06_14055).
- UDP-N-acetylmuramoyl-L-alanyl-D-glutamyl-6-carboxy-L-lysyl-D-alanyl-D-alanine <=> Undecaprenyl-diphospho-N-acetylmuramoyl-L-alanyl-D-glutamyl-meso-2,6-diaminopimeloyl-D-alanyl-D-alanine. UDP-N-acetylmuramoyl-L-alanyl-D-glutamyl-6-carboxy-L-lysyl-D-alanyl-D-alanine + di-trans,poly-cis-Undecaprenyl phosphate <=> UMP + Undecaprenyl-diphospho-N-acetylmuramoyl-L-alanyl-D-glutamyl-meso-2,6-diaminopimeloyl-D-alanyl-D-alanine (R05630, EC 2.7.8.13). Catalysed by phospho-N-acetylmuramoyl-pentapeptide-transferase: I6I06_14060.
- Undecaprenyl-diphospho-N-acetylmuramoyl-L-alanyl-D-glutamyl-meso-2,6-diaminopimeloyl-D-alanyl-D-alanine <=> Undecaprenyl-diphospho-N-acetylmuramoyl-(N-acetylglucosamine)-L-alanyl-D-glutamyl-meso-2,6-diaminopimeloyl-D-alanyl-D-alanine. Undecaprenyl-diphospho-N-acetylmuramoyl-L-alanyl-D-glutamyl-meso-2,6-diaminopimeloyl-D-alanyl-D-alanine + UDP-N-acetyl-alpha-D-glucosamine <=> Undecaprenyl-diphospho-N-acetylmuramoyl-(N-acetylglucosamine)-L-alanyl-D-glutamyl-meso-2,6-diaminopimeloyl-D-alanyl-D-alanine + UDP (R05032, EC 2.4.1.227). Catalysed by UDP-N-acetylglucosamine--N-acetylmuramyl-(pentapeptide) pyrophosphoryl-undecaprenol N-acetylglucosamine transferase: murG (I6I06_14075).
- alpha,alpha-Trehalose <=> D-Glucose. alpha,alpha-Trehalose + H2O <=> 2 D-Glucose (R00010, EC 3.2.1.28). Catalysed by alpha,alpha-trehalase: treF (I6I06_23620).
- UDP-glucose <=> alpha,alpha'-Trehalose 6-phosphate. UDP-glucose + alpha-D-Glucose 6-phosphate <=> UDP + alpha,alpha'-Trehalose 6-phosphate (R02737, EC 2.4.1.15). Catalysed by trehalose 6-phosphate synthase: otsA (I6I06_00385), otsA (I6I06_04285), otsA (I6I06_07500).
- alpha,alpha'-Trehalose 6-phosphate <=> alpha,alpha-Trehalose. alpha,alpha'-Trehalose 6-phosphate + H2O <=> alpha,alpha-Trehalose + Orthophosphate (R02778, EC 3.1.3.12). Catalysed by trehalose 6-phosphate phosphatase: otsB (I6I06_00380).
- UDP-glucose <=> Cellulose. UDP-glucose + Cellulose <=> UDP + Cellulose (R02889, EC 2.4.1.12). Catalysed by cellulose synthase (UDP-forming): bcsA (I6I06_06150), bcsA (I6I06_20065).
- Cellobiose <=> D-Glucose. Cellobiose + H2O <=> 2 D-Glucose (R00306, EC 3.2.1.21). Catalysed by beta-glucosidase: I6I06_24800; beta-glucosidase: I6I06_19825.
- Cellodextrin <=> Cellobiose. Cellodextrin + (n-2) H2O <=> (n-2) D-Glucose + Cellobiose (R02887, EC 3.2.1.21). Catalysed by beta-glucosidase: I6I06_24800; beta-glucosidase: I6I06_19825.
- beta-D-Glucoside <=> D-Glucose. beta-D-Glucoside + H2O <=> D-Glucose + ROH (R03527, EC 3.2.1.21). Catalysed by beta-glucosidase: I6I06_24800; beta-glucosidase: I6I06_19825.
- D-Glucuronolactone <=> D-Glucarate. D-Glucuronolactone + NAD+ + 2 H2O <=> D-Glucarate + NADH + H+ (R02957, EC 1.2.1.3). Catalysed by aldehyde dehydrogenase (NAD+): I6I06_07635, I6I06_18545, I6I06_19210.
- D-Glucarate <=> 5-Dehydro-4-deoxy-D-glucarate. D-Glucarate <=> 5-Dehydro-4-deoxy-D-glucarate + H2O (R02752, EC 4.2.1.40). Catalysed by glucarate dehydratase: gudD (I6I06_26720).

This pathway is Metabolic pathways - Paraburkholderia ginsengisoli.
KEGG pathway pgis01100
